Streptococcus_pyogenes_M1_GAS_SEED_model (yw595/SEED): NAD and NADP cofactor biosynthesis global
Organism: Streptococcus pyogenes M1 GAS
7 reactions and 7 genes.
The model file names no subsystems; reactions are grouped by the subsystem or pathway that their identifiers have in BiGG, VMH, KEGG or MetaCyc, so a group may be only a fragment of its pathway.

1. ADPribose ribophosphohydrolase, EC 3.6.1.13
   H2O + ADPribose => AMP + ribose-5-phosphate  (cytosol)
   Genes: peg.319

2. ATP:NAD+ 2'-phosphotransferase, EC 2.7.1.23
   ATP + NAD <=> NADP + ADP  (cytosol)
   Genes: peg.857

3. Nicotinamide amidohydrolase, EC 3.5.1.19, 3.5.1.4
   H2O + Nicotinamide => NH3 + Niacin  (cytosol)
   Genes: peg.1368

4. Nicotinate D-ribonucleotide:pyrophosphate phosphoribosyltransferase, EC 2.4.2.11
   PPi + Nicotinate ribonucleotide <=> H+ + PRPP + Niacin  (cytosol)
   Genes: peg.1275

5. Nicotinate-nucleotide:pyrophosphate phosphoribosyltransferase, EC 2.4.2.19
   2 H+ + PRPP + Quinolinate => CO2 + PPi + Nicotinate ribonucleotide  (cytosol)
   Genes: peg.150

6. ATP:nicotinamide-nucleotide adenylyltransferase, EC 2.7.7.18
   ATP + Nicotinate ribonucleotide <=> PPi + Deamido-NAD  (cytosol)
   Genes: peg.226

7. Deamino-NAD+:ammonia ligase (AMP-forming), EC 6.3.1.5, 6.3.5.1
   ATP + NH3 + Deamido-NAD => NAD + PPi + AMP  (cytosol)
   Genes: peg.1274